One subsystem of AGORA 1.03 Clostridium hiranonis TO-931 DSM 13275, a genome-scale metabolic model of Clostridium hiranonis TO-931 DSM 13275: 136 reactions and 14 genes.

- 14-methyl-hexa-decanoyl-ACP + CoA <-> acyl carrier protein + fa12coa,Anteiso-C17:0 CoA Anteisoheptadecanoyl-CoA in the cytosol. 14-methyl-hexa-decanoyl-ACP[acyl-carrier-protein] transferase, encoded by 500633.7.peg.897.
- 2-methylbutanoyl-CoA(4-) + acyl carrier protein <-> 2-methylbutanoyl-ACP,2-methylbutyryl-ACP + CoA in the cytosol. 2-methylbutanoyl-CoA[acyl-carrier-protein] transferase, encoded by 500633.7.peg.897.
- 12-methyl-tetra-decanoyl-ACP + CoA <-> acyl carrier protein + fa4coa,Anteiso-C15:0 CoA Anteisopentadecanoyl-CoA in the cytosol. 12-methyl-tetra-decanoyl-ACP[acyl-carrier-protein] transferase, encoded by 500633.7.peg.897.
- acyl carrier protein + isobutyryl-CoA(4-) <-> 2-methylpropionyl-ACP,isobutyryl-ACP + CoA in the cytosol. 2-methylpropionyl-CoA[acyl-carrier-protein] transferase, encoded by 500633.7.peg.897.
- 14-methyl-pentadecanoyl-ACP + CoA <-> acyl carrier protein + fa6coa,Iso-C16:0 CoA Isohexadecanoyl-CoA in the cytosol. 14-methyl-pentadecanoyl-ACP[acyl-carrier-protein] transferase, encoded by 500633.7.peg.897.
- 15-methyl-hexa-decanoyl-ACP + CoA <-> acyl carrier protein + fa11coa, Iso-C17:0 CoA Isoheptadecanoyl-CoA in the cytosol. 15-methyl-hexa-decanoyl-ACP[acyl-carrier-protein] transferase, encoded by 500633.7.peg.897.
- 13-methyl-tetra-decanoyl-ACP + CoA <-> acyl carrier protein + fa3coa,Iso-C15:0 CoA Isopentadecanoyl-CoA in the cytosol. 13-methyl-tetra-decanoyl-ACP[acyl-carrier-protein] transferase, encoded by 500633.7.peg.897.
- 12-methyl-tridecanoyl-ACP + CoA <-> acyl carrier protein + fa1coa,Iso-C14:0 CoA Isotetradecanoyl-CoA in the cytosol. 12-methyl-tridecanoyl-ACP[acyl-carrier-protein] transferase, encoded by 500633.7.peg.897.
- acyl carrier protein + Isovaleryl-CoA <-> 3-methylbutanoyl-ACP,isovaleryl-ACP + CoA in the cytosol. 3-methylbutanoyl-CoA[acyl-carrier-protein] transferase, encoded by 500633.7.peg.897.
- CoA + Palmitoyl-ACP (n-C16:0ACP) <-> acyl carrier protein + Palmitoyl-CoA (n-C16:0CoA) in the cytosol. hexadecanoyl-ACP[acyl-carrier-protein] transferase, encoded by 500633.7.peg.897.
- CoA + Octadecanoyl-ACP (n-C18:0ACP) <-> acyl carrier protein + Stearoyl-CoA (n-C18:0CoA) in the cytosol. stearyl-ACP[acyl-carrier-protein] transferase, encoded by 500633.7.peg.897.
- CoA + Myristoyl-ACP (n-C14:0ACP) <-> acyl carrier protein + Tetradecanoyl-CoA (n-C14:0CoA) in the cytosol. tetradecanoyl-ACP[acyl-carrier-protein] transferase, encoded by 500633.7.peg.897.
- 1-tetradecanoyl-sn-glycerol 3-phosphate + Tetradecanoyl-CoA (n-C14:0CoA) -> CoA + 1,2-ditetradecanoyl-sn-glycerol 3-phosphate in the cytosol. myristoyl-1-acylglycerol-3-phosphate O-acyltransferase, encoded by 500633.7.peg.1174 or 500633.7.peg.1288.
- CTP + H+ + 1,2-ditetradecanoyl-sn-glycerol 3-phosphate -> CDP-1,2-ditetradecanoylglycerol + Diphosphate in the cytosol. CDP-diacylglycerol synthetase (n-C14:0) (EC 2.7.7.41), encoded by 500633.7.peg.1036.
- CDP-1,2-ditetradecanoylglycerol + Glycerol 3-phosphate -> CMP + H+ + Phosphatidylglycerophosphate (ditetradecanoyl, n-C14:0) in the cytosol. Phosphatidylglycerol synthase (n-C14:0), encoded by 500633.7.peg.990.
- 1-octadecanoyl-sn-glycerol 3-phosphate + Stearoyl-CoA (n-C18:0CoA) -> CoA + 1,2-dioctadecanoyl-sn-glycerol 3-phosphate in the cytosol. stearoyl-1-acylglycerol-3-phosphate O-acyltransferase, encoded by 500633.7.peg.1174 or 500633.7.peg.1288.
- CTP + H+ + 1,2-dioctadecanoyl-sn-glycerol 3-phosphate -> CDP-1,2-dioctadecanoylglycerol + Diphosphate in the cytosol. CDP-diacylglycerol synthetase (n-C18:0) (EC 2.7.7.41), encoded by 500633.7.peg.1036.
- CDP-1,2-dioctadecanoylglycerol + Glycerol 3-phosphate -> CMP + H+ + Phosphatidylglycerophosphate (dioctadecanoyl, n-C18:0) in the cytosol. Phosphatidylglycerol synthase (n-C18:0) (EC 2.7.8.5), encoded by 500633.7.peg.990.
- 1-hexadecanoyl-sn-glycerol 3-phosphate + Palmitoyl-CoA (n-C16:0CoA) -> CoA + 1,2-dihexadecanoyl-sn-glycerol 3-phosphate in the cytosol. palmitoyl-1-acylglycerol-3-phosphate O-acyltransferase, encoded by 500633.7.peg.1174 or 500633.7.peg.1288.
- CTP + H+ + 1,2-dihexadecanoyl-sn-glycerol 3-phosphate -> CDP-1,2-dihexadecanoylglycerol + Diphosphate in the cytosol. CDP-diacylglycerol synthetase (n-C16:0) (EC 2.7.7.41), encoded by 500633.7.peg.1036.
- CDP-1,2-dihexadecanoylglycerol + Glycerol 3-phosphate -> CMP + H+ + Phosphatidylglycerophosphate (dihexadecanoyl, n-C16:0) in the cytosol. Phosphatidylglycerol synthase (n-C16:0) (EC 2.7.8.5), encoded by 500633.7.peg.990.
- 1-isotetradecanoyl-sn-glycerol 3-phosphate (12-methyl-tridecanoyl, iso-C14) + fa1coa,Iso-C14:0 CoA Isotetradecanoyl-CoA -> CoA + H+ + 1,2-diisotetradecanoyl-sn-glycerol 3-phosphate (12-methyl-tridecanoyl, iso-C14) in the cytosol. isotetradecanoyl-1-acylglycerol-3-phosphate O-acyltransferase, encoded by 500633.7.peg.1174 or 500633.7.peg.1288.
- CTP + H+ + 1,2-diisotetradecanoyl-sn-glycerol 3-phosphate (12-methyl-tridecanoyl, iso-C14) -> CDP-1,2-diisotetradecanoylglycerol (12-methyl-tridecanoyl, iso-C14) + Diphosphate in the cytosol. isotetradecanoyl-phosphatidate cytidylyltransferase, encoded by 500633.7.peg.1036.
- CDP-1,2-diisotetradecanoylglycerol (12-methyl-tridecanoyl, iso-C14) + Glycerol 3-phosphate -> CMP + H+ + Phosphatidylglycerophosphate (12-methyltridecanoyl, iso-C14) in the cytosol. isotetradecanoyl-CDPdiacylglycerolsn-glycerol-3-phosphate 3-phosphatidyltransferase, encoded by 500633.7.peg.990.
- Glycerol 3-phosphate + H+ + fa1coa,Iso-C14:0 CoA Isotetradecanoyl-CoA -> 1-isotetradecanoyl-sn-glycerol 3-phosphate (12-methyl-tridecanoyl, iso-C14) + CoA in the cytosol. isotetradecanoyl-glycerol-3-phosphate O-acyltransferase, encoded by 500633.7.peg.822 and 500633.7.peg.894.
- 1-isopentadecanoyl-sn-glycerol 3-phosphate (13-methyl-tetradecanoyl, iso-C15) + fa3coa,Iso-C15:0 CoA Isopentadecanoyl-CoA -> CoA + H+ + 1,2-diisopentadecanoyl-sn-glycerol 3-phosphate (13-methyl-tetradecanoyl, iso-C15) in the cytosol. isopentadecanoyl-1-acylglycerol-3-phosphate O-acyltransferase, encoded by 500633.7.peg.1174 or 500633.7.peg.1288.
- CTP + H+ + 1,2-diisopentadecanoyl-sn-glycerol 3-phosphate (13-methyl-tetradecanoyl, iso-C15) -> CDP-1,2-diisopentadecanoylglycerol (13-methyl-tetradecanoyl, iso-C15) + Diphosphate in the cytosol. isopentadecanoyl-phosphatidate cytidylyltransferase, encoded by 500633.7.peg.1036.
- CDP-1,2-diisopentadecanoylglycerol (13-methyl-tetradecanoyl, iso-C15) + Glycerol 3-phosphate -> CMP + H+ + Phosphatidylglycerophosphate (13-methyltetradecanoyl, iso-C15) in the cytosol. isopentadecanoyl-CDPdiacylglycerolsn-glycerol-3-phosphate 3-phosphatidyltransferase, encoded by 500633.7.peg.990.
- Glycerol 3-phosphate + H+ + fa3coa,Iso-C15:0 CoA Isopentadecanoyl-CoA -> 1-isopentadecanoyl-sn-glycerol 3-phosphate (13-methyl-tetradecanoyl, iso-C15) + CoA in the cytosol. isopentadecanoyl-glycerol-3-phosphate O-acyltransferase, encoded by 500633.7.peg.822 and 500633.7.peg.894.
- 1-isoheptadecanoyl-sn-glycerol 3-phosphate (15-methyl-hexadecanoyl, iso-C17) + fa11coa, Iso-C17:0 CoA Isoheptadecanoyl-CoA -> CoA + 1,2-diisoheptadecanoyl-sn-glycerol 3-phosphate (15-methyl-hexadecanoyl, iso-C17) in the cytosol. isoheptadecanoyl-1-acylglycerol-3-phosphate O-acyltransferase, encoded by 500633.7.peg.1174 or 500633.7.peg.1288.
- CTP + H+ + 1,2-diisoheptadecanoyl-sn-glycerol 3-phosphate (15-methyl-hexadecanoyl, iso-C17) -> CDP-1,2-diisoheptadecanoylglycerol (15-methyl-hexadecanoyl, iso-C17) + Diphosphate in the cytosol. isoheptadecanoyl-phosphatidate cytidylyltransferase, encoded by 500633.7.peg.1036.
- CDP-1,2-diisoheptadecanoylglycerol (15-methyl-hexadecanoyl, iso-C17) + Glycerol 3-phosphate -> CMP + H+ + Phosphatidylglycerophosphate (15-methyl-hexadecanoyl, iso-C17) in the cytosol. isoheptadecanoyl-CDPdiacylglycerolsn-glycerol-3-phosphate 3-phosphatidyltransferase, encoded by 500633.7.peg.990.
- Glycerol 3-phosphate + fa11coa, Iso-C17:0 CoA Isoheptadecanoyl-CoA -> 1-isoheptadecanoyl-sn-glycerol 3-phosphate (15-methyl-hexadecanoyl, iso-C17) + CoA in the cytosol. isoheptadecanoyl-glycerol-3-phosphate O-acyltransferase, encoded by 500633.7.peg.822 and 500633.7.peg.894.
- 1-isohexadecanoyl-sn-glycerol 3-phosphate (14-methyl-pentadecanoyl, iso-C16) + fa6coa,Iso-C16:0 CoA Isohexadecanoyl-CoA -> CoA + H+ + 1,2-diisohexadecanoyl-sn-glycerol 3-phosphate (14-methyl-pentadecanoyl, iso-C16) in the cytosol. isohexadecanoyl-1-acylglycerol-3-phosphate O-acyltransferase, encoded by 500633.7.peg.1174 or 500633.7.peg.1288.
- CTP + H+ + 1,2-diisohexadecanoyl-sn-glycerol 3-phosphate (14-methyl-pentadecanoyl, iso-C16) -> CDP-1,2-diisohexadecanoylglycerol (14-methyl-pentadecanoyl, iso-C16) + Diphosphate in the cytosol. isohexadecanoyl-phosphatidate cytidylyltransferase, encoded by 500633.7.peg.1036.
- CDP-1,2-diisohexadecanoylglycerol (14-methyl-pentadecanoyl, iso-C16) + Glycerol 3-phosphate -> CMP + H+ + Phosphatidylglycerophosphate (14-methylpentadecanoyl, iso-C16) in the cytosol. isohexadecanoyl-CDPdiacylglycerolsn-glycerol-3-phosphate 3-phosphatidyltransferase, encoded by 500633.7.peg.990.
- Glycerol 3-phosphate + H+ + fa6coa,Iso-C16:0 CoA Isohexadecanoyl-CoA -> 1-isohexadecanoyl-sn-glycerol 3-phosphate (14-methyl-pentadecanoyl, iso-C16) + CoA in the cytosol. isohexadecanoyl-glycerol-3-phosphate O-acyltransferase, encoded by 500633.7.peg.822 and 500633.7.peg.894.
- 1-anteisopentadecanoyl-sn-glycerol 3-phosphate (12-methyl-tetradecanoyl, anteiso-C15) + fa4coa,Anteiso-C15:0 CoA Anteisopentadecanoyl-CoA -> CoA + H+ + 1,2-dianteisopentadecanoyl-sn-glycerol 3-phosphate (12-methyl-tetradecanoyl, anteiso-C15) in the cytosol. anteisopentadecanoyl-1-acylglycerol-3-phosphate O-acyltransferase, encoded by 500633.7.peg.1174 or 500633.7.peg.1288.
- CTP + H+ + 1,2-dianteisopentadecanoyl-sn-glycerol 3-phosphate (12-methyl-tetradecanoyl, anteiso-C15) -> CDP-1,2-dianteisopentadecanoylglycerol (12-methyl-tetradecanoyl, anteiso-C15) + Diphosphate in the cytosol. anteisopentadecanoyl-phosphatidate cytidylyltransferase, encoded by 500633.7.peg.1036.
- CDP-1,2-dianteisopentadecanoylglycerol (12-methyl-tetradecanoyl, anteiso-C15) + Glycerol 3-phosphate -> CMP + H+ + Phosphatidylglycerophosphate (12-methyl-tetradecanoyl, anteiso-C15) in the cytosol. anteisopentadecanoyl-CDPdiacylglycerolsn-glycerol-3-phosphate 3-phosphatidyltransferase, encoded by 500633.7.peg.990.
- fa4coa,Anteiso-C15:0 CoA Anteisopentadecanoyl-CoA + Glycerol 3-phosphate + H+ -> 1-anteisopentadecanoyl-sn-glycerol 3-phosphate (12-methyl-tetradecanoyl, anteiso-C15) + CoA in the cytosol. anteisopentadecanoyl-glycerol-3-phosphate O-acyltransferase, encoded by 500633.7.peg.822 and 500633.7.peg.894.
- 1-anteisoheptadecanoyl-sn-glycerol 3-phosphate (14-methyl-hexadecanoyl, anteiso-C17) + fa12coa,Anteiso-C17:0 CoA Anteisoheptadecanoyl-CoA -> CoA + 1,2-dianteisoheptadecanoyl-sn-glycerol 3-phosphate (14-methyl-hexadecanoyl, anteiso-C17) in the cytosol. anteisoheptadecanoyl-1-acylglycerol-3-phosphate O-acyltransferase, encoded by 500633.7.peg.1174 or 500633.7.peg.1288.
- CTP + H+ + 1,2-dianteisoheptadecanoyl-sn-glycerol 3-phosphate (14-methyl-hexadecanoyl, anteiso-C17) -> CDP-1,2-dianteisoheptadecanoylglycerol (14-methyl-hexadecanoyl, anteiso-C17) + Diphosphate in the cytosol. anteisoheptadecanoyl-phosphatidate cytidylyltransferase, encoded by 500633.7.peg.1036.
- CDP-1,2-dianteisoheptadecanoylglycerol (14-methyl-hexadecanoyl, anteiso-C17) + Glycerol 3-phosphate -> CMP + H+ + Phosphatidylglycerophosphate (14-methyl-hexadecanoyl, anteiso-C17) in the cytosol. anteisoheptadecanoyl-CDPdiacylglycerolsn-glycerol-3-phosphate 3-phosphatidyltransferase, encoded by 500633.7.peg.990.
- fa12coa,Anteiso-C17:0 CoA Anteisoheptadecanoyl-CoA + Glycerol 3-phosphate -> 1-anteisoheptadecanoyl-sn-glycerol 3-phosphate (14-methyl-hexadecanoyl, anteiso-C17) + CoA in the cytosol. anteisoheptadecanoyl-glycerol-3-phosphate O-acyltransferase, encoded by 500633.7.peg.822 and 500633.7.peg.894.
- Acetyl-CoA + H2O + 2,3,4,5-Tetrahydrodipicolinate <-> N Acetyl L 2 amino 6 oxopimelate + CoA in the cytosol. apolipoprotein N acyl transferase, encoded by 500633.7.peg.1402.
- 2 Phosphatidylglycerol (ditetradecanoyl, n-C14:0) <-> cardiolipin (tetratetradecanoyl, n-C14:0) + Glycerol in the cytosol. myristoyl-cardiolipin synthase, encoded by 500633.7.peg.628.
- 2 Phosphatidylglycerol (dihexadecanoyl, n-C16:0) <-> cardiolipin (tetrahexadecanoyl, n-C16:0) + Glycerol in the cytosol. palmitoyl-cardiolipin synthase, encoded by 500633.7.peg.628.
- 2 Phosphatidylglycerol (dioctadecanoyl, n-C18:0) <-> cardiolipin (tetraoctadecanoyl, n-C18:0) + Glycerol in the cytosol. stearoyl-cardiolipin synthase, encoded by 500633.7.peg.628.
- 2 Phosphatidylglycerol (12-methyl-tetradecanoyl, anteiso-C15) <-> cardiolipin (12-methyl-tetradecanoyl, anteiso-C15) + Glycerol in the cytosol. anteisopentadecanoyl-cardiolipin synthase, encoded by 500633.7.peg.628.
- 2 Phosphatidylglycerol (14-methyl-hexadecanoyl, anteiso-C17) <-> cardiolipin (14-methyl-hexadecanoyl, anteiso-C17) + Glycerol in the cytosol. anteisoheptadecanoyl-cardiolipin synthase, encoded by 500633.7.peg.628.
- 2 Phosphatidylglycerol (12-methyltridecanoyl, iso-C14) <-> cardiolipin (12-methyl-tridecanoyl, iso-C14) + Glycerol in the cytosol. isotetradecanoyl-cardiolipin synthase, encoded by 500633.7.peg.628.
- 2 Phosphatidylglycerol (13-methyltetradecanoyl, iso-C15) <-> cardiolipin (13-methyl-tetradecanoyl, iso-C15) + Glycerol in the cytosol. isopentadecanoyl-cardiolipin synthase, encoded by 500633.7.peg.628.
- 2 Phosphatidylglycerol (14-methylpentadecanoyl, iso-C16) <-> cardiolipin (14-methyl-pentadecanoyl, iso-C16) + Glycerol in the cytosol. isohexadecanoyl-cardiolipin synthase, encoded by 500633.7.peg.628.
- 2 Phosphatidylglycerol (15-methyl-hexadecanoyl, iso-C17) <-> cardiolipin (15-methyl-hexadecanoyl, iso-C17) + Glycerol in the cytosol. isoheptadecanoyl-cardiolipin synthase, encoded by 500633.7.peg.628.
- ATP + Glycerol -> ADP + Glycerol 3-phosphate + H+ in the cytosol. Glycerol Kinase (EC 2.7.1.30), encoded by 500633.7.peg.388.
- Dodecanoyl-ACP (n-C12:0ACP) + Glycerol 3-phosphate -> 1-acyl-sn-glycerol 3-phosphate(2-) + acyl carrier protein in the cytosol. glycerol-3-phosphate acyltransferase (C12:0) (EC 2.3.1.15), encoded by 500633.7.peg.822 and 500633.7.peg.894.
- 1-acyl-sn-glycerol 3-phosphate(2-) + Dodecanoyl-ACP (n-C12:0ACP) -> acyl carrier protein + 1,2-didodecanoyl-sn-glycerol 3-phosphate in the cytosol. 1-tetradecanoyl-sn-glycerol 3-phosphate O-acyltransferase (n-C12:0) (EC 2.3.1.51), encoded by 500633.7.peg.1174 or 500633.7.peg.1288.
- CTP + H+ + 1,2-didodecanoyl-sn-glycerol 3-phosphate -> CDP-1,2-didodecanoylglycerol + Diphosphate in the cytosol. CDP-diacylglycerol synthetase (n-C12:0) (EC 2.7.7.41), encoded by 500633.7.peg.1036.
- CDP-1,2-didodecanoylglycerol + Glycerol 3-phosphate -> CMP + H+ + Phosphatidylglycerophosphate (didodecanoyl, n-C12:0) in the cytosol. Phosphatidylglycerol synthase (n-C12:0) (EC 2.7.8.5), encoded by 500633.7.peg.990.
- 1-acyl-sn-glycerol 3-phosphate(2-) + H2O -> laurate + Glycerol 3-phosphate + H+ in the cytosol. Lysophospholipase L1 (2-acylglycerophosphotidate, n-C12:0), encoded by 500633.7.peg.1077.
- Glycerol 3-phosphate + Myristoyl-ACP (n-C14:0ACP) -> 1-tetradecanoyl-sn-glycerol 3-phosphate + acyl carrier protein in the cytosol. glycerol-3-phosphate acyltransferase (C14:0) (EC 2.3.1.15), encoded by 500633.7.peg.822 and 500633.7.peg.894.
- 1-tetradecanoyl-sn-glycerol 3-phosphate + Myristoyl-ACP (n-C14:0ACP) -> acyl carrier protein + 1,2-ditetradecanoyl-sn-glycerol 3-phosphate in the cytosol. 1-tetradecanoyl-sn-glycerol 3-phosphate O-acyltransferase (n-C14:0) (EC 2.3.1.51), encoded by 500633.7.peg.1174 or 500633.7.peg.1288.
- 1-tetradecanoyl-sn-glycerol 3-phosphate + H2O -> Glycerol 3-phosphate + H+ + tetradecanoate (n-C14:0) in the cytosol. Lysophospholipase L1 (2-acylglycerophosphotidate, n-C14:0), encoded by 500633.7.peg.1077.
- Glycerol 3-phosphate + cis-tetradec-7-enoyl-[acyl-carrier protein] (n-C14:1) -> 1-tetradec-7-enoyl-sn-glycerol 3-phosphate + acyl carrier protein in the cytosol. glycerol-3-phosphate acyltransferase (C14:1) (EC 2.3.1.15), encoded by 500633.7.peg.822 and 500633.7.peg.894.
- 1-tetradec-7-enoyl-sn-glycerol 3-phosphate + cis-tetradec-7-enoyl-[acyl-carrier protein] (n-C14:1) -> acyl carrier protein + 1,2-ditetradec-7-enoyl-sn-glycerol 3-phosphate in the cytosol. 1-tetradec-7-enoyl-sn-glycerol 3-phosphate O-acyltransferase (n-C14:1) (EC 2.3.1.51), encoded by 500633.7.peg.1174 or 500633.7.peg.1288.
- CTP + H+ + 1,2-ditetradec-7-enoyl-sn-glycerol 3-phosphate -> CDP-1,2-ditetradec-7-enoylglycerol + Diphosphate in the cytosol. CDP-diacylglycerol synthetase (n-C14:1) (EC 2.7.7.41), encoded by 500633.7.peg.1036.
- CDP-1,2-ditetradec-7-enoylglycerol + Glycerol 3-phosphate -> CMP + H+ + Phosphatidylglycerophosphate (ditetradec-7-enoyl, n-C14:1) in the cytosol. Phosphatidylglycerol synthase (n-C14:1), encoded by 500633.7.peg.990.
- 1-tetradec-7-enoyl-sn-glycerol 3-phosphate + H2O -> Glycerol 3-phosphate + H+ + tetradecenoate (n-C14:1) in the cytosol. Lysophospholipase L1 (2-acylglycerophosphotidate, n-C14:1), encoded by 500633.7.peg.1077.
- Glycerol 3-phosphate + Palmitoyl-ACP (n-C16:0ACP) -> 1-hexadecanoyl-sn-glycerol 3-phosphate + acyl carrier protein in the cytosol. glycerol-3-phosphate acyltransferase (C16:0) (EC 2.3.1.15), encoded by 500633.7.peg.822 and 500633.7.peg.894.
- 1-hexadecanoyl-sn-glycerol 3-phosphate + Palmitoyl-ACP (n-C16:0ACP) -> acyl carrier protein + 1,2-dihexadecanoyl-sn-glycerol 3-phosphate in the cytosol. 1-hexadecanoyl-sn-glycerol 3-phosphate O-acyltransferase (n-C16:0) (EC 2.3.1.51), encoded by 500633.7.peg.1174 or 500633.7.peg.1288.
- 1-hexadecanoyl-sn-glycerol 3-phosphate + H2O -> Glycerol 3-phosphate + H+ + Hexadecanoate (n-C16:0) in the cytosol. Lysophospholipase L1 (2-acylglycerophosphotidate, n-C16:0), encoded by 500633.7.peg.1077.
- Glycerol 3-phosphate + cis-hexadec-9-enoyl-[acyl-carrier protein] (n-C16:1) -> 1-hexadec-9-enoyl-sn-glycerol 3-phosphate + acyl carrier protein in the cytosol. glycerol-3-phosphate acyltransferase (C16:1) (EC 2.3.1.15), encoded by 500633.7.peg.822 and 500633.7.peg.894.
- 1-hexadec-9-enoyl-sn-glycerol 3-phosphate + cis-hexadec-9-enoyl-[acyl-carrier protein] (n-C16:1) -> acyl carrier protein + 1,2-dihexadec-9-enoyl-sn-glycerol 3-phosphate in the cytosol. 1-hexadec-7-enoyl-sn-glycerol 3-phosphate O-acyltransferase (n-C16:1) (EC 2.3.1.51), encoded by 500633.7.peg.1174 or 500633.7.peg.1288.
- CTP + H+ + 1,2-dihexadec-9-enoyl-sn-glycerol 3-phosphate -> CDP-1,2-dihexadec-9-enoylglycerol + Diphosphate in the cytosol. CDP-diacylglycerol synthetase (n-C16:1) (EC 2.7.7.41), encoded by 500633.7.peg.1036.
- CDP-1,2-dihexadec-9-enoylglycerol + Glycerol 3-phosphate -> CMP + H+ + Phosphatidylglycerophosphate (dihexadec-9-enoyl, n-C16:1) in the cytosol. Phosphatidylglycerol synthase (n-C16:1) (EC 2.7.8.5), encoded by 500633.7.peg.990.
- 1-hexadec-9-enoyl-sn-glycerol 3-phosphate + H2O -> Glycerol 3-phosphate + H+ + Hexadecenoate (n-C16:1) in the cytosol. Lysophospholipase L1 (2-acylglycerophosphotidate, n-C16:1), encoded by 500633.7.peg.1077.
- Glycerol 3-phosphate + Octadecanoyl-ACP (n-C18:0ACP) -> 1-octadecanoyl-sn-glycerol 3-phosphate + acyl carrier protein in the cytosol. glycerol-3-phosphate acyltransferase (C18:0) (EC 2.3.1.15), encoded by 500633.7.peg.822 and 500633.7.peg.894.
- 1-octadecanoyl-sn-glycerol 3-phosphate + Octadecanoyl-ACP (n-C18:0ACP) -> acyl carrier protein + 1,2-dioctadecanoyl-sn-glycerol 3-phosphate in the cytosol. 1-octadecanoyl-sn-glycerol 3-phosphate O-acyltransferase (n-C18:0) (EC 2.3.1.51), encoded by 500633.7.peg.1174 or 500633.7.peg.1288.
- 1-octadecanoyl-sn-glycerol 3-phosphate + H2O -> Glycerol 3-phosphate + H+ + octadecanoate (n-C18:0) in the cytosol. Lysophospholipase L1 (2-acylglycerophosphotidate, n-C18:0), encoded by 500633.7.peg.1077.
- Glycerol 3-phosphate + cis-octadec-11-enoyl-[acyl-carrier protein] (n-C18:1) -> 1-octadec-11-enoyl-sn-glycerol 3-phosphate + acyl carrier protein in the cytosol. glycerol-3-phosphate acyltransferase (C18:1) (EC 2.3.1.15), encoded by 500633.7.peg.822 and 500633.7.peg.894.
- 1-octadec-11-enoyl-sn-glycerol 3-phosphate + cis-octadec-11-enoyl-[acyl-carrier protein] (n-C18:1) -> acyl carrier protein + 1,2-dioctadec-11-enoyl-sn-glycerol 3-phosphate in the cytosol. 1-octadec-7-enoyl-sn-glycerol 3-phosphate O-acyltransferase (n-C18:1) (EC 2.3.1.51), encoded by 500633.7.peg.1174 or 500633.7.peg.1288.
- CTP + H+ + 1,2-dioctadec-11-enoyl-sn-glycerol 3-phosphate -> CDP-1,2-dioctadec-11-enoylglycerol + Diphosphate in the cytosol. CDP-diacylglycerol synthetase (n-C18:1) (EC 2.7.7.41), encoded by 500633.7.peg.1036.
- CDP-1,2-dioctadec-11-enoylglycerol + Glycerol 3-phosphate -> CMP + H+ + Phosphatidylglycerophosphate (dioctadec-11-enoyl, n-C18:1) in the cytosol. Phosphatidylglycerol synthase (n-C18:1) (EC 2.7.8.5), encoded by 500633.7.peg.990.
- 1-octadec-11-enoyl-sn-glycerol 3-phosphate + H2O -> Glycerol 3-phosphate + H+ + octadecenoate (n-C18:1) in the cytosol. Lysophospholipase L1 (2-acylglycerophosphotidate, n-C18:1), encoded by 500633.7.peg.1077.
- Glycerol 3-phosphate + NAD+ <-> Dihydroxyacetone phosphate + H+ + NADH in the cytosol. Glycerol-3-Phosphate Dehydrogenase (NAD) (EC 1.1.1.8, 1.1.1.94), encoded by 500633.7.peg.823.
- Dihydroxyacetone phosphate + H2O -> glycerone + phosphate in the cytosol. Alkaline Phosphatase (EC 3.1.3, 3.1.3.1, 3.1.3.2), encoded by 500633.7.peg.83.
- Glycerol 3-phosphate + NADP+ <-> Dihydroxyacetone phosphate + H+ + NADPH in the cytosol. glycerol-3-phosphate dehydrogenase (NADP) (EC 1.1.1.94), encoded by 500633.7.peg.823.
- 1,2-Diacyl-sn-glycerol (didodecanoyl, n-C12:0) + ATP -> ADP + H+ + 1,2-didodecanoyl-sn-glycerol 3-phosphate in the cytosol. diacylglycerol kinase (n-C12:0), encoded by 500633.7.peg.1896.
- 1,2-Diacyl-sn-glycerol (ditetradecanoyl, n-C14:0) + ATP -> ADP + H+ + 1,2-ditetradecanoyl-sn-glycerol 3-phosphate in the cytosol. diacylglycerol kinase (n-C14:0), encoded by 500633.7.peg.1896.
- 1,2-Diacyl-sn-glycerol (ditetradec-7-enoyl, n-C14:1) + ATP -> ADP + H+ + 1,2-ditetradec-7-enoyl-sn-glycerol 3-phosphate in the cytosol. diacylglycerol kinase (n-C14:1), encoded by 500633.7.peg.1896.
- 1,2-Diacyl-sn-glycerol (dihexadecanoyl, n-C16:0) + ATP -> ADP + H+ + 1,2-dihexadecanoyl-sn-glycerol 3-phosphate in the cytosol. diacylglycerol kinase (n-C16:0) (EC 2.7.1.107), encoded by 500633.7.peg.1896.
- 1,2-Diacyl-sn-glycerol (dihexadec-9-enoyl, n-C16:1) + ATP -> ADP + H+ + 1,2-dihexadec-9-enoyl-sn-glycerol 3-phosphate in the cytosol. diacylglycerol kinase (n-C16:1), encoded by 500633.7.peg.1896.
- 1,2-Diacyl-sn-glycerol (dioctadecanoyl, n-C18:0) + ATP -> ADP + H+ + 1,2-dioctadecanoyl-sn-glycerol 3-phosphate in the cytosol. diacylglycerol kinase (n-C18:0), encoded by 500633.7.peg.1896.
- 1,2-Diacyl-sn-glycerol (dioctadec-11-enoyl, n-C18:1) + ATP -> ADP + H+ + 1,2-dioctadec-11-enoyl-sn-glycerol 3-phosphate in the cytosol. diacylglycerol kinase (n-C18:1), encoded by 500633.7.peg.1896.
- 1,2-Dianteisoheptadecanoyl-sn-glycerol + ATP -> ADP + H+ + 1,2-dianteisoheptadecanoyl-sn-glycerol 3-phosphate (14-methyl-hexadecanoyl, anteiso-C17) in the cytosol. anteisoheptadecanoyl-Diacylglycerol kinase, encoded by 500633.7.peg.1896.
- 1,2-Dianteisopentadecanoyl-sn-glycerol + ATP -> ADP + H+ + 1,2-dianteisopentadecanoyl-sn-glycerol 3-phosphate (12-methyl-tetradecanoyl, anteiso-C15) in the cytosol. anteisopentadecanoyl-Diacylglycerol kinase, encoded by 500633.7.peg.1896.
- 1,2-Diisoheptadecanoyl-sn-glycerol + ATP -> ADP + H+ + 1,2-diisoheptadecanoyl-sn-glycerol 3-phosphate (15-methyl-hexadecanoyl, iso-C17) in the cytosol. isoheptadecanoyl-Diacylglycerol kinase, encoded by 500633.7.peg.1896.
- 1,2-Diisohexadecanoyl-sn-glycerol + ATP -> ADP + H+ + 1,2-diisohexadecanoyl-sn-glycerol 3-phosphate (14-methyl-pentadecanoyl, iso-C16) in the cytosol. isohexadecanoyl-Diacylglycerol kinase, encoded by 500633.7.peg.1896.
- 1,2-Diisopentadecanoyl-sn-glycerol + ATP -> ADP + H+ + 1,2-diisopentadecanoyl-sn-glycerol 3-phosphate (13-methyl-tetradecanoyl, iso-C15) in the cytosol. isopentadecanoyl-Diacylglycerol kinase, encoded by 500633.7.peg.1896.
- 1,2-Diisotetradecanoyl-sn-glycerol + ATP -> ADP + H+ + 1,2-diisotetradecanoyl-sn-glycerol 3-phosphate (12-methyl-tridecanoyl, iso-C14) in the cytosol. isotetradecanoyl-Diacylglycerol kinase, encoded by 500633.7.peg.1896.
- 1-Acyl-sn-glycero-3-phosphoethanolamine (n-C12:0) + H2O -> laurate + sn-Glycero-3-phosphoethanolamine + H+ in the cytosol. Lysophospholipase L1 (2-acylglycerophosphoethanolamine, n-C12:0), encoded by 500633.7.peg.1077.
- 1-Acyl-sn-glycero-3-phosphoethanolamine (n-C14:0) + H2O -> sn-Glycero-3-phosphoethanolamine + H+ + tetradecanoate (n-C14:0) in the cytosol. Lysophospholipase L1 (2-acylglycerophosphoethanolamine, n-C14:0), encoded by 500633.7.peg.1077.
- 1-Acyl-sn-glycero-3-phosphoethanolamine (n-C14:1) + H2O -> sn-Glycero-3-phosphoethanolamine + H+ + tetradecenoate (n-C14:1) in the cytosol. Lysophospholipase L1 (2-acylglycerophosphoethanolamine, n-C14:1), encoded by 500633.7.peg.1077.
- 1-Acyl-sn-glycero-3-phosphoethanolamine (n-C16:0) + H2O -> sn-Glycero-3-phosphoethanolamine + H+ + Hexadecanoate (n-C16:0) in the cytosol. Lysophospholipase L1 (2-acylglycerophosphoethanolamine, n-C16:0), encoded by 500633.7.peg.1077.
- 1-Acyl-sn-glycero-3-phosphoethanolamine (n-C16:1) + H2O -> sn-Glycero-3-phosphoethanolamine + H+ + Hexadecenoate (n-C16:1) in the cytosol. Lysophospholipase L1 (2-acylglycerophosphoethanolamine, n-C16:1), encoded by 500633.7.peg.1077.
- 1-Acyl-sn-glycero-3-phosphoethanolamine (n-C18:0) + H2O -> sn-Glycero-3-phosphoethanolamine + H+ + octadecanoate (n-C18:0) in the cytosol. Lysophospholipase L1 (2-acylglycerophosphoethanolamine, n-C18:0), encoded by 500633.7.peg.1077.
- 1-Acyl-sn-glycero-3-phosphoethanolamine (n-C18:1) + H2O -> sn-Glycero-3-phosphoethanolamine + H+ + octadecenoate (n-C18:1) in the cytosol. Lysophospholipase L1 (2-acylglycerophosphoethanolamine, n-C18:1), encoded by 500633.7.peg.1077.
- 1-Acyl-sn-glycero-3-phosphoglycerol (n-C12:0) + H2O -> laurate + Glycerophosphoglycerol + H+ in the cytosol. Lysophospholipase L1 (2-acylglycerophosphoglycerol, n-C12:0), encoded by 500633.7.peg.1077.
- 1-Acyl-sn-glycero-3-phosphoglycerol (n-C14:0) + H2O -> Glycerophosphoglycerol + H+ + tetradecanoate (n-C14:0) in the cytosol. Lysophospholipase L1 (2-acylglycerophosphoglycerol, n-C14:0), encoded by 500633.7.peg.1077.
- 1-Acyl-sn-glycero-3-phosphoglycerol (n-C14:1) + H2O -> Glycerophosphoglycerol + H+ + tetradecenoate (n-C14:1) in the cytosol. Lysophospholipase L1 (2-acylglycerophosphoglycerol, n-C14:1), encoded by 500633.7.peg.1077.
- 1-Acyl-sn-glycero-3-phosphoglycerol (n-C16:0) + H2O -> Glycerophosphoglycerol + H+ + Hexadecanoate (n-C16:0) in the cytosol. Lysophospholipase L1 (2-acylglycerophosphoglycerol, n-C16:0), encoded by 500633.7.peg.1077.
- 1-Acyl-sn-glycero-3-phosphoglycerol (n-C16:1) + H2O -> Glycerophosphoglycerol + H+ + Hexadecenoate (n-C16:1) in the cytosol. Lysophospholipase L1 (2-acylglycerophosphoglycerol, n-C16:1), encoded by 500633.7.peg.1077.
- 1-Acyl-sn-glycero-3-phosphoglycerol (n-C18:0) + H2O -> Glycerophosphoglycerol + H+ + octadecanoate (n-C18:0) in the cytosol. Lysophospholipase L1 (2-acylglycerophosphoglycerol, n-C18:0), encoded by 500633.7.peg.1077.
- 1-Acyl-sn-glycero-3-phosphoglycerol (n-C18:1) + H2O -> Glycerophosphoglycerol + H+ + octadecenoate (n-C18:1) in the cytosol. Lysophospholipase L1 (2-acylglycerophosphoglycerol, n-C18:1), encoded by 500633.7.peg.1077.
- 2-dodecanoyl-sn-glycerol 3-phosphate + H2O -> laurate + Glycerol 3-phosphate + 2 H+ in the cytosol. Lysophospholipase L2 (2-acylglycerophosphotidate, n-C12:0) (EC 3.1.1.5), encoded by 500633.7.peg.1077.
- 2-tetradecanoyl-sn-glycerol 3-phosphate + H2O -> Glycerol 3-phosphate + 2 H+ + tetradecanoate (n-C14:0) in the cytosol. Lysophospholipase L2 (2-acylglycerophosphotidate, n-C14:0) (EC 3.1.1.5), encoded by 500633.7.peg.1077.
- 2-tetradec-7-enoyl-sn-glycerol 3-phosphate + H2O -> Glycerol 3-phosphate + 2 H+ + tetradecenoate (n-C14:1) in the cytosol. Lysophospholipase L2 (2-acylglycerophosphotidate, n-C14:1) (EC 3.1.1.5), encoded by 500633.7.peg.1077.
- 2-hexadecanoyl-sn-glycerol 3-phosphate + H2O -> Glycerol 3-phosphate + 2 H+ + Hexadecanoate (n-C16:0) in the cytosol. Lysophospholipase L2 (2-acylglycerophosphotidate, n-C16:0) (EC 3.1.1.5), encoded by 500633.7.peg.1077.
- 2-hexadec-9-enoyl-sn-glycerol 3-phosphate + H2O -> Glycerol 3-phosphate + 2 H+ + Hexadecenoate (n-C16:1) in the cytosol. Lysophospholipase L2 (2-acylglycerophosphotidate, n-C16:1), encoded by 500633.7.peg.1077.
- 2-octadecanoyl-sn-glycerol 3-phosphate + H2O -> Glycerol 3-phosphate + 2 H+ + octadecanoate (n-C18:0) in the cytosol. Lysophospholipase L2 (2-acylglycerophosphotidate, n-C18:0) (EC 3.1.1.5), encoded by 500633.7.peg.1077.
- 2-octadec-11-enoyl-sn-glycerol 3-phosphate + H2O -> Glycerol 3-phosphate + 2 H+ + octadecenoate (n-C18:1) in the cytosol. Lysophospholipase L2 (2-acylglycerophosphotidate, n-C18:1), encoded by 500633.7.peg.1077.
- 2-Acyl-sn-glycero-3-phosphoethanolamine (n-C12:0) + H2O -> laurate + sn-Glycero-3-phosphoethanolamine + H+ in the cytosol. Lysophospholipase L2 (2-acylglycerophosphoethanolamine, n-C12:0), encoded by 500633.7.peg.1077.
- 2-Acyl-sn-glycero-3-phosphoethanolamine (n-C14:0) + H2O -> sn-Glycero-3-phosphoethanolamine + H+ + tetradecanoate (n-C14:0) in the cytosol. Lysophospholipase L2 (2-acylglycerophosphoethanolamine, n-C14:0), encoded by 500633.7.peg.1077.
- 2-Acyl-sn-glycero-3-phosphoethanolamine (n-C14:1) + H2O -> sn-Glycero-3-phosphoethanolamine + H+ + tetradecenoate (n-C14:1) in the cytosol. Lysophospholipase L2 (2-acylglycerophosphoethanolamine, n-C14:1), encoded by 500633.7.peg.1077.
- 2-Acyl-sn-glycero-3-phosphoethanolamine (n-C16:0) + H2O -> sn-Glycero-3-phosphoethanolamine + H+ + Hexadecanoate (n-C16:0) in the cytosol. Lysophospholipase L2 (2-acylglycerophosphoethanolamine, n-C16:0) (EC 3.1.1.5), encoded by 500633.7.peg.1077.
- 2-Acyl-sn-glycero-3-phosphoethanolamine (n-C16:1) + H2O -> sn-Glycero-3-phosphoethanolamine + H+ + Hexadecenoate (n-C16:1) in the cytosol. Lysophospholipase L2 (2-acylglycerophosphoethanolamine, n-C16:1), encoded by 500633.7.peg.1077.
- 2-Acyl-sn-glycero-3-phosphoethanolamine (n-C18:0) + H2O -> sn-Glycero-3-phosphoethanolamine + H+ + octadecanoate (n-C18:0) in the cytosol. Lysophospholipase L2 (2-acylglycerophosphoethanolamine, n-C18:0) (EC 3.1.1.5), encoded by 500633.7.peg.1077.
- 2-Acyl-sn-glycero-3-phosphoethanolamine (n-C18:1) + H2O -> sn-Glycero-3-phosphoethanolamine + H+ + octadecenoate (n-C18:1) in the cytosol. Lysophospholipase L2 (2-acylglycerophosphoethanolamine, n-C18:1), encoded by 500633.7.peg.1077.
- 2-Acyl-sn-glycero-3-phosphoglycerol (n-C12:0) + H2O -> laurate + Glycerophosphoglycerol + H+ in the cytosol. Lysophospholipase L2 (2-acylglycerophosphoglycerol, n-C12:0), encoded by 500633.7.peg.1077.
- 2-Acyl-sn-glycero-3-phosphoglycerol (n-C14:0) + H2O -> Glycerophosphoglycerol + H+ + tetradecanoate (n-C14:0) in the cytosol. Lysophospholipase L2 (2-acylglycerophosphoglycerol, n-C14:0), encoded by 500633.7.peg.1077.
- 2-Acyl-sn-glycero-3-phosphoglycerol (n-C14:1) + H2O -> Glycerophosphoglycerol + H+ + tetradecenoate (n-C14:1) in the cytosol. Lysophospholipase L2 (2-acylglycerophosphoglycerol, n-C14:1), encoded by 500633.7.peg.1077.
- 2-Acyl-sn-glycero-3-phosphoglycerol (n-C16:0) + H2O -> Glycerophosphoglycerol + H+ + Hexadecanoate (n-C16:0) in the cytosol. Lysophospholipase L2 (2-acylglycerophosphoglycerol, n-C16:0), encoded by 500633.7.peg.1077.
- 2-Acyl-sn-glycero-3-phosphoglycerol (n-C16:1) + H2O -> Glycerophosphoglycerol + H+ + Hexadecenoate (n-C16:1) in the cytosol. Lysophospholipase L2 (2-acylglycerophosphoglycerol, n-C16:1), encoded by 500633.7.peg.1077.
- 2-Acyl-sn-glycero-3-phosphoglycerol (n-C18:0) + H2O -> Glycerophosphoglycerol + H+ + octadecanoate (n-C18:0) in the cytosol. Lysophospholipase L2 (2-acylglycerophosphoglycerol, n-C18:0), encoded by 500633.7.peg.1077.
- 2-Acyl-sn-glycero-3-phosphoglycerol (n-C18:1) + H2O -> Glycerophosphoglycerol + H+ + octadecenoate (n-C18:1) in the cytosol. Lysophospholipase L2 (2-acylglycerophosphoglycerol, n-C18:1), encoded by 500633.7.peg.1077.

Genes: 500633.7.peg.897, 500633.7.peg.1174, 500633.7.peg.1288, 500633.7.peg.83, 500633.7.peg.1402, 500633.7.peg.628, 500633.7.peg.1896, 500633.7.peg.1036, 500633.7.peg.822, 500633.7.peg.894, 500633.7.peg.823, 500633.7.peg.388, 500633.7.peg.1077, 500633.7.peg.990

Subsystem: Glycerophospholipid metabolism